Histidine metabolism in Escherichia coli Nissle 1917
Subsystem of Escherichia_coli_Nissle_1917_SEED_model (chan-csu/modelEcnLggExoMetabolomes), a genome-scale metabolic model of Escherichia coli Nissle 1917. It holds 16 reactions and 11 genes.
The model file names no subsystems; reactions are grouped by the subsystem or pathway that their identifiers have in BiGG, VMH, KEGG or MetaCyc, so a group may be only a fragment of its pathway.

1. Phosphoribosylpyrophosphate synthetase (PRPPS), EC 2.7.6.1
   ATP + Alpha-D-Ribose 5-phosphate <=> H+ + AMP + 5-Phospho-alpha-D-ribose 1-diphosphate  (cytosol)
   Genes: ECOLIN_RS07300
   Note: PROTEIN_ASSOCIATION:ECOLIN_RS07300

2. ATP phosphoribosyltransferase (ATPPRT), EC 2.4.2.17
   ATP + 5-Phospho-alpha-D-ribose 1-diphosphate => Diphosphate + 1-(5-Phosphoribosyl)-ATP  (cytosol)
   Genes: ECOLIN_RS11940 or ECOLIN_RS28740
   Note: GPR from KBase (rxn00789): ECOLIN_RS28740

3. Phosphoribosyl-ATP pyrophosphatase (PRATPP), EC 3.6.1.31
   H2O + 1-(5-Phosphoribosyl)-ATP => H+ + Diphosphate + 1-(5-Phosphoribosyl)-AMP  (cytosol)
   Genes: ECOLIN_RS11975
   Note: PROTEIN_ASSOCIATION:ECOLIN_RS11975

4. Phosphoribosyl-AMP cyclohydrolase (PRAMPC), EC 3.5.4.19
   H2O + 1-(5-Phosphoribosyl)-AMP => 1-(5-Phosphoribosyl)-5-[(5-phosphoribosylamino)methylideneamino]imidazole-4-carboxamide  (cytosol)
   Genes: ECOLIN_RS11975
   Note: PROTEIN_ASSOCIATION:ECOLIN_RS11975

5. 1-(5-phosphoribosyl)-5-[(5-phosphoribosylamino)methylideneamino)imidazole-4-carboxamide isomerase (PRMICI), EC 5.3.1.16
   1-(5-Phosphoribosyl)-5-[(5-phosphoribosylamino)methylideneamino]imidazole-4-carboxamide <=> 5-[(5-phospho-1-deoxyribulos-1-ylamino)methylideneamino]-1-(5-phosphoribosyl)imidazole-4-carboxamide  (cytosol)
   Genes: ECOLIN_RS11965
   Note: PROTEIN_ASSOCIATION:ECOLIN_RS11965

6. Imidazole-glycerol-3-phosphate synthase (IG3PS), EC 2.4.2.-, 4.1.3.-
   L-Glutamine + 5-[(5-phospho-1-deoxyribulos-1-ylamino)methylideneamino]-1-(5-phosphoribosyl)imidazole-4-carboxamide => H+ + L-Glutamate + 5-Amino-1-(5-Phospho-D-ribosyl)imidazole-4-carboxamide + D-erythro-1-(Imidazol-4-yl)glycerol 3-phosphate  (cytosol)
   Genes: ECOLIN_RS11960 and ECOLIN_RS11970
   Note: PROTEIN_ASSOCIATION:(ECOLIN_RS11960 and ECOLIN_RS11970)

7. Imidazoleglycerol-phosphate dehydratase (IGPDH), EC 4.2.1.19
   D-erythro-1-(Imidazol-4-yl)glycerol 3-phosphate => H2O + 3-(Imidazol-4-yl)-2-oxopropyl phosphate  (cytosol)
   Genes: ECOLIN_RS11955
   Note: PROTEIN_ASSOCIATION:ECOLIN_RS11955

8. Histidinol-phosphate transaminase (HSTPT), EC 2.6.1.9
   L-Glutamate + 3-(Imidazol-4-yl)-2-oxopropyl phosphate => 2-Oxoglutarate + L-Histidinol phosphate  (cytosol)
   Genes: ECOLIN_RS11950
   Note: PROTEIN_ASSOCIATION:ECOLIN_RS11950

9. Histidinol-phosphatase (HISTP), EC 3.1.3.15
   H2O + L-Histidinol phosphate => Phosphate + L-Histidinol  (cytosol)
   Genes: ECOLIN_RS11955
   Note: PROTEIN_ASSOCIATION:ECOLIN_RS11955

10. Histidinol dehydrogenase (HISTD), EC 1.1.1.23
   2 NAD+ + H2O + L-Histidinol => 3 H+ + 2 NADH + L-Histidine  (cytosol)
   Genes: ECOLIN_RS11945
   Note: PROTEIN_ASSOCIATION:ECOLIN_RS11945

11. Histidase (HISDr), EC 4.2.1.49
   L-Histidine <=> Ammonium + urocanate  (cytosol)
   Genes: GAPFILLING

12. Urocanase (URCN), EC 4.2.1.49
   H2O + urocanate <=> 4-imidazolone-5-proanoate  (cytosol)
   Genes: GAPFILLING

13. imidazolonepropionase (IZPN), EC 2.6.1.38
   H2O + 4-imidazolone-5-proanoate <=> N-Formimino-L-glutamate  (cytosol)
   Genes: GAPFILLING
   Note: Assume ECOLIN_RS23420 has histidine transaminase activity

14. histidine decarboxylase (HISDC), EC 4.1.1.22
   H+ + L-Histidine => CO2 + histamine  (cytosol)
   Genes: GAPFILLING

15. histamine N-methyltransferase (SAMHISTA), EC 2.1.1.8
   S-Adenosyl-L-methionine + histamine <=> H+ + S-Adenosyl-L-homocysteine + methylhistamine  (cytosol)
   Genes: GAPFILLING

16. imidazole acetaldehyde dehydrogenase (IMACTD), EC 1.2.1.3
   NAD+ + H2O + imidazole acetaldehyde => 2 H+ + NADH + imidazole acetate  (cytosol)
   Genes: GAPFILLING

Genes: ECOLIN_RS11940, ECOLIN_RS28740, ECOLIN_RS11945, ECOLIN_RS11955, ECOLIN_RS07300, ECOLIN_RS11975, ECOLIN_RS11965, ECOLIN_RS11950, ECOLIN_RS11960, ECOLIN_RS11970, GAPFILLING